Cardiolipin Biosynthesis CL(22:6(4Z,7Z,10Z,13Z,16Z,19Z)/18:2(9Z,12Z)/16:1(9Z)/16:1(9Z)) (SMP0243620)

Organism: Homo sapiens
Category: Metabolite Pathway / Metabolic

Summary:
Cardiolipin (CL) is an important component of the inner mitochondrial membrane where it constitutes about 20% of the total lipid composition. It is essential for the optimal function of numerous enzymes that are involved in mitochondrial energy metabolism (Wikipedia). Cardiolipin biosynthesis occurs mainly in the mitochondria, but there also exists an alternative synthesis route for CDP-diacylglycerol that takes place in the endoplasmic reticulum. This second route may supplement this pathway. All membrane-localized enzymes are coloured dark green in the image. First, dihydroxyacetone phosphate (or glycerone phosphate) from glycolysis is used by the cytosolic enzyme glycerol-3-phosphate dehydrogenase [NAD(+)] to synthesize sn-glycerol 3-phosphate. Second, the mitochondrial outer membrane enzyme glycerol-3-phosphate acyltransferase esterifies an acyl-group to the sn-1 position of sn-glycerol 3-phosphate to form 1-acyl-sn-glycerol 3-phosphate (lysophosphatidic acid or LPA). Third, the enzyme 1-acyl-sn-glycerol-3-phosphate acyltransferase converts LPA into phosphatidic acid (PA or 1,2-diacyl-sn-glycerol 3-phosphate) by esterifying an acyl-group to the sn-2 position of the glycerol backbone. PA is then transferred to the inner mitochondrial membrane to continue cardiolipin synthesis. Fourth, magnesium-dependent phosphatidate cytidylyltransferase catalyzes the conversion of PA into CDP-diacylglycerol. Fifth, CDP-diacylglycerol--glycerol-3-phosphate 3-phosphatidyltransferase synthesizes phosphatidylglycerophosphate (PGP). Sixth, phosphatidylglycerophosphatase and protein-tyrosine phosphatase dephosphorylates PGP to form phosphatidylglycerol (PG). Last, cardiolipin synthase catalyzes the synthesis of cardiolipin by transferring a phosphatidyl group from a second CDP-diacylglycerol to PG. It requires a divalent metal cation cofactor.

Proteins:
Glycerol-3-phosphate dehydrogenase [NAD(+)], cytoplasmic (GPD1, P21695); 1-Acyl-sn-glycerol-3-phosphate acyltransferase epsilon (AGPAT5, Q9NUQ2); Phosphatidate cytidylyltransferase 2 (CDS2, O95674); CDP-diacylglycerol--glycerol-3-phosphate 3-phosphatidyltransferase, mitochondrial (PGS1, Q32NB8); Phosphatidylglycerophosphatase and protein-tyrosine phosphatase 1 (PTPMT1, Q8WUK0); Cardiolipin synthase (CRLS1, Q9UJA2); Glycerol-3-phosphate acyltransferase

Genes in the diagram:
GPAM

Metabolites:
CDP-DG(16:1(9Z)/16:1(9Z)); CDP-DG(22:6(4Z,7Z,10Z,13Z,16Z,19Z)/18:2(9Z,12Z)); Coenzyme A; Cytidine monophosphate; Cytidine triphosphate; Dihydroxyacetone phosphate; Docosahexaenoyl-CoA; Glycerol 3-phosphate; Hydrogen Ion; Linoleoyl-CoA; LysoPA(22:6(4Z,7Z,10Z,13Z,16Z,19Z)/0:0); NAD; NADH; PA(22:6(4Z,7Z,10Z,13Z,16Z,19Z)/18:2(9Z,12Z)); PG(16:0/16:0); PGP(22:6(4Z,7Z,10Z,13Z,16Z,19Z)/18:2(9Z,12Z)); Phosphate; Pyrophosphate; Water

Reactions among these elements:
1. Dihydroxyacetone phosphate + NADH => Glycerol 3-phosphate + NAD; catalyst: Glycerol-3-phosphate dehydrogenase [NAD(+)], cytoplasmic (GPD1)
2. Docosahexaenoyl-CoA + Glycerol 3-phosphate => Coenzyme A + LysoPA(22:6(4Z,7Z,10Z,13Z,16Z,19Z)/0:0); catalyst: Glycerol-3-phosphate acyltransferase (GPAM)
3. LysoPA(22:6(4Z,7Z,10Z,13Z,16Z,19Z)/0:0) + Linoleoyl-CoA => PA(22:6(4Z,7Z,10Z,13Z,16Z,19Z)/18:2(9Z,12Z)) + Coenzyme A; catalyst: 1-Acyl-sn-glycerol-3-phosphate acyltransferase epsilon (AGPAT5)
4. Cytidine triphosphate + PA(22:6(4Z,7Z,10Z,13Z,16Z,19Z)/18:2(9Z,12Z)) => Pyrophosphate + CDP-DG(22:6(4Z,7Z,10Z,13Z,16Z,19Z)/18:2(9Z,12Z)); catalyst: Phosphatidate cytidylyltransferase 2 (CDS2)
5. CDP-DG(22:6(4Z,7Z,10Z,13Z,16Z,19Z)/18:2(9Z,12Z)) + Glycerol 3-phosphate => PGP(22:6(4Z,7Z,10Z,13Z,16Z,19Z)/18:2(9Z,12Z)) + Cytidine monophosphate; catalyst: CDP-diacylglycerol--glycerol-3-phosphate 3-phosphatidyltransferase, mitochondrial (PGS1)

References:
PMID 16678169, PMID 21173190, PMID 22409430, PMID 18238778, PMID 24549054, PMID 7772607, PMID 14702039, PMID 17974005